Pathway: Biosynthesis of secondary metabolites - Natronosalvus halobius (part 1 of 2)
KEGG pathway halv01110
Organism: Natronosalvus halobius (Prokaryotes > Archaea > Methanobacteriota > Natronosalvus)
Derived from the reference map by orthology, which does not show that the pathway is active here.
Class: Pathway map

## Valine/isoleucine biosynthesis, pyruvate => valine / 2-oxobutanoate => isoleucine (module M00019, complete in this genome)
(1) Pyruvate <=> (S)-2-Acetolactate. (S)-2-Acetolactate + CO2 <=> 2 Pyruvate (R00226, EC 2.2.1.6). Catalysed by acetolactate synthase I/II/III large subunit: ilvB (NGM15_00065), NGM15_03150, NGM15_15930; acetolactate synthase I/III small subunit: ilvN (NGM15_00070).
(2) (S)-2-Acetolactate <=> 3-Hydroxy-3-methyl-2-oxobutanoic acid (R05071, EC 1.1.1.86). Catalysed by ketol-acid reductoisomerase: ilvC (NGM15_00075).
(3) 3-Hydroxy-3-methyl-2-oxobutanoic acid <=> (R)-2,3-Dihydroxy-3-methylbutanoate. (R)-2,3-Dihydroxy-3-methylbutanoate + NADP+ <=> 3-Hydroxy-3-methyl-2-oxobutanoic acid + NADPH + H+ (R04440, EC 1.1.1.86). Catalysed by ketol-acid reductoisomerase: ilvC.
* Alternative to steps 2-3: (S)-2-Acetolactate => (R)-2,3-Dihydroxy-3-methylbutanoate. (R)-2,3-Dihydroxy-3-methylbutanoate + NADP+ <=> (S)-2-Acetolactate + NADPH + H+ (R04439, EC 1.1.1.86). Catalysed by ketol-acid reductoisomerase: ilvC.
(4) (R)-2,3-Dihydroxy-3-methylbutanoate <=> 3-Methyl-2-oxobutanoic acid. (R)-2,3-Dihydroxy-3-methylbutanoate <=> 3-Methyl-2-oxobutanoic acid + H2O (R04441, EC 4.2.1.9). Catalysed by dihydroxy-acid dehydratase: ilvD (NGM15_01560).
(5) 3-Methyl-2-oxobutanoic acid <=> L-Valine. L-Valine + 2-Oxoglutarate <=> 3-Methyl-2-oxobutanoic acid + L-Glutamate (R01214, EC 2.6.1.42). Catalysed by branched-chain amino acid aminotransferase: NGM15_01765, NGM15_06805.
(6) New starting compound: 2-Oxobutanoate <=> (S)-2-Aceto-2-hydroxybutanoate. Pyruvate + 2-Oxobutanoate <=> (S)-2-Aceto-2-hydroxybutanoate + CO2 (R08648, EC 2.2.1.6). Catalysed by acetolactate synthase I/II/III large subunit: ilvB, NGM15_03150, NGM15_15930; acetolactate synthase I/III small subunit: ilvN.
(7) (S)-2-Aceto-2-hydroxybutanoate <=> (R)-3-Hydroxy-3-methyl-2-oxopentanoate (R05069, EC 1.1.1.86). Catalysed by ketol-acid reductoisomerase: ilvC.
(8) (R)-3-Hydroxy-3-methyl-2-oxopentanoate <=> (R)-2,3-Dihydroxy-3-methylpentanoate. (R)-2,3-Dihydroxy-3-methylpentanoate + NADP+ <=> (R)-3-Hydroxy-3-methyl-2-oxopentanoate + NADPH + H+ (R05068, EC 1.1.1.86). Catalysed by ketol-acid reductoisomerase: ilvC.
(9) (R)-2,3-Dihydroxy-3-methylpentanoate <=> (S)-3-Methyl-2-oxopentanoic acid. (R)-2,3-Dihydroxy-3-methylpentanoate <=> (S)-3-Methyl-2-oxopentanoic acid + H2O (R05070, EC 4.2.1.9). Catalysed by dihydroxy-acid dehydratase: ilvD.
(10) (S)-3-Methyl-2-oxopentanoic acid <=> L-Isoleucine. L-Isoleucine + 2-Oxoglutarate <=> (S)-3-Methyl-2-oxopentanoic acid + L-Glutamate (R02199, EC 2.6.1.42). Catalysed by branched-chain amino acid aminotransferase: NGM15_01765, NGM15_06805.

## C5 isoprenoid biosynthesis, mevalonate pathway, archaea (module M00849, complete in this genome)
(1) Acetyl-CoA <=> Acetoacetyl-CoA. 2 Acetyl-CoA <=> CoA + Acetoacetyl-CoA (R00238, EC 2.3.1.16, 2.3.1.9). Catalysed by acetyl-CoA C-acetyltransferase: NGM15_01190, NGM15_01200, NGM15_01675, NGM15_04295, NGM15_17055; acetyl-CoA acyltransferase: NGM15_01525.
(2) Acetoacetyl-CoA + Acetyl-CoA <=> (S)-3-Hydroxy-3-methylglutaryl-CoA. (S)-3-Hydroxy-3-methylglutaryl-CoA + CoA <=> Acetyl-CoA + H2O + Acetoacetyl-CoA (R01978, EC 2.3.3.10). Catalysed by hydroxymethylglutaryl-CoA synthase: NGM15_03100.
(3) (S)-3-Hydroxy-3-methylglutaryl-CoA <=> (R)-Mevalonate. (R)-Mevalonate + CoA + 2 NADP+ <=> (S)-3-Hydroxy-3-methylglutaryl-CoA + 2 NADPH + 2 H+ (R02082, EC 1.1.1.34). Catalysed by hydroxymethylglutaryl-CoA reductase (NADPH): hmgA (NGM15_11760).
(4) (R)-Mevalonate <=> (R)-5-Phosphomevalonate. ATP + (R)-Mevalonate <=> ADP + (R)-5-Phosphomevalonate (R02245, EC 2.7.1.36). Catalysed by mevalonate kinase: mvk (NGM15_00005).
(5) (R)-5-Phosphomevalonate <=> trans-Anhydromevalonate 5-phosphate. Reaction R12894. No gene is listed for this step.
(6) trans-Anhydromevalonate 5-phosphate <=> Isopentenyl phosphate. Reaction R12895. No gene is listed for this step.
* Alternative to steps 5-6: (R)-5-Phosphomevalonate <=> Isopentenyl phosphate. (R)-5-Phosphomevalonate + ATP <=> Isopentenyl phosphate + ADP + Orthophosphate + CO2 (R10561, EC 4.1.1.99). Catalysed by phosphomevalonate decarboxylase: mvaD (NGM15_08900).
(7) From the product of step 3: (R)-Mevalonate <=> (R)-Mevalonate 3-phosphate. Reaction R10779. No gene is listed for this step.
(8) (R)-Mevalonate 3-phosphate <=> (R)-Mevalonate 3,5-bisphosphate. Reaction R10780. No gene is listed for this step.
(9) (R)-Mevalonate 3,5-bisphosphate <=> Isopentenyl phosphate. Reaction R10781. No gene is listed for this step.
(10) Isopentenyl phosphate <=> Isopentenyl diphosphate. ATP + Isopentenyl phosphate <=> ADP + Isopentenyl diphosphate (R10093, EC 2.7.4.26). Catalysed by isopentenyl phosphate kinase: NGM15_00010.
(11) Isopentenyl diphosphate <=> Dimethylallyl diphosphate (R01123, EC 5.3.3.2). Catalysed by isopentenyl-diphosphate Delta-isomerase: fni (NGM15_12660), NGM15_14600.

## Tryptophan biosynthesis, chorismate => tryptophan (module M00023, complete in this genome)
(1) Chorismate <=> Anthranilate. Chorismate + Ammonia <=> Anthranilate + Pyruvate + H2O (R00985, EC 4.1.3.27). Catalysed by anthranilate synthase component I: trpE (NGM15_04085), pabB (NGM15_06815); anthranilate synthase component II: NGM15_04090, NGM15_06810. Alternatively: Chorismate + L-Glutamine <=> Anthranilate + Pyruvate + L-Glutamate (R00986, EC 4.1.3.27). Catalysed by anthranilate synthase component I: trpE, pabB; anthranilate synthase component II: NGM15_04090, NGM15_06810.
(2) Anthranilate <=> N-(5-Phospho-D-ribosyl)anthranilate. N-(5-Phospho-D-ribosyl)anthranilate + Diphosphate <=> Anthranilate + 5-Phospho-alpha-D-ribose 1-diphosphate (R01073, EC 2.4.2.18). Catalysed by anthranilate phosphoribosyltransferase: trpD (NGM15_04075), NGM15_09135.
(3) N-(5-Phospho-D-ribosyl)anthranilate <=> 1-(2-Carboxyphenylamino)-1-deoxy-D-ribulose 5-phosphate (R03509, EC 5.3.1.24). Catalysed by phosphoribosylanthranilate isomerase: NGM15_04080.
(4) 1-(2-Carboxyphenylamino)-1-deoxy-D-ribulose 5-phosphate <=> Indoleglycerol phosphate. 1-(2-Carboxyphenylamino)-1-deoxy-D-ribulose 5-phosphate <=> Indoleglycerol phosphate + CO2 + H2O (R03508, EC 4.1.1.48). Catalysed by indole-3-glycerol phosphate synthase: NGM15_09300.
(5) Indoleglycerol phosphate <=> L-Tryptophan. L-Serine + Indoleglycerol phosphate <=> L-Tryptophan + D-Glyceraldehyde 3-phosphate + H2O (R02722, EC 4.2.1.20). Catalysed by tryptophan synthase alpha chain: trpA (NGM15_09290); tryptophan synthase beta chain: trpB (NGM15_09295), trpB (NGM15_17200).

## Threonine biosynthesis, aspartate => homoserine => threonine (module M00018, complete in this genome)
(1) L-Aspartate <=> 4-Phospho-L-aspartate. ATP + L-Aspartate <=> ADP + 4-Phospho-L-aspartate (R00480, EC 2.7.2.4). Catalysed by aspartate kinase: NGM15_10700.
(2) 4-Phospho-L-aspartate <=> L-Aspartate 4-semialdehyde. L-Aspartate 4-semialdehyde + Orthophosphate + NADP+ <=> 4-Phospho-L-aspartate + NADPH + H+ (R02291, EC 1.2.1.11). Catalysed by aspartate-semialdehyde dehydrogenase: asd (NGM15_04945).
(3) L-Aspartate 4-semialdehyde <=> L-Homoserine. L-Homoserine + NAD+ <=> L-Aspartate 4-semialdehyde + NADH + H+ (R01773, EC 1.1.1.3). Catalysed by homoserine dehydrogenase: NGM15_01480. Alternatively: L-Homoserine + NADP+ <=> L-Aspartate 4-semialdehyde + NADPH + H+ (R01775, EC 1.1.1.3). Catalysed by homoserine dehydrogenase: NGM15_01480.
(4) L-Homoserine <=> O-Phospho-L-homoserine. ATP + L-Homoserine <=> ADP + O-Phospho-L-homoserine (R01771, EC 2.7.1.39). Catalysed by homoserine kinase: NGM15_11255.
(5) O-Phospho-L-homoserine <=> L-Threonine. O-Phospho-L-homoserine + H2O <=> L-Threonine + Orthophosphate (R01466, EC 4.2.3.1). Catalysed by threonine synthase: NGM15_09155, thrC (NGM15_11405), NGM15_11775, thrC (NGM15_16050).

## Bacterioruberin biosynthesis, archaea, lycopene => bacterioruberin (module M01041, complete in this genome)
(1) Lycopene <=> Dihydroisopentenyldehydrorhodopin. Dimethylallyl diphosphate + Lycopene + H2O <=> Dihydroisopentenyldehydrorhodopin + Diphosphate (R12285, EC 2.5.1.150). Catalysed by lycopene elongase/hydratase (dihydrobisanhydrobacterioruberin-forming): NGM15_02170.
(2) Dihydroisopentenyldehydrorhodopin <=> Isopentenyldehydrorhodopin. Dihydroisopentenyldehydrorhodopin + Acceptor <=> Isopentenyldehydrorhodopin + Reduced acceptor (R12708, EC 1.3.99.37). Catalysed by 1-hydroxy-2-isopentenylcarotenoid 3,4-desaturase: crtI (NGM15_02175).
(3) Isopentenyldehydrorhodopin <=> Dihydrobisanhydrobacterioruberin. Dimethylallyl diphosphate + Isopentenyldehydrorhodopin + H2O <=> Dihydrobisanhydrobacterioruberin + Diphosphate (R12286, EC 2.5.1.150). Catalysed by lycopene elongase/hydratase (dihydrobisanhydrobacterioruberin-forming): NGM15_02170.
(4) Dihydrobisanhydrobacterioruberin <=> Bisanhydrobacterioruberin. Dihydrobisanhydrobacterioruberin + Acceptor <=> Bisanhydrobacterioruberin + Reduced acceptor (R12709, EC 1.3.99.37). Catalysed by 1-hydroxy-2-isopentenylcarotenoid 3,4-desaturase: crtI.
(5) Bisanhydrobacterioruberin <=> Monoanhydrobacterioruberin. Monoanhydrobacterioruberin <=> Bisanhydrobacterioruberin + H2O (R12712, EC 4.2.1.161). Catalysed by bisanhydrobacterioruberin hydratase: NGM15_02165.
(6) Monoanhydrobacterioruberin <=> Bacterioruberin. Bacterioruberin <=> Monoanhydrobacterioruberin + H2O (R12711, EC 4.2.1.161). Catalysed by bisanhydrobacterioruberin hydratase: NGM15_02165.

## Leucine biosynthesis, 2-oxoisovalerate => 2-oxoisocaproate (module M00432, complete in this genome)
(1) 3-Methyl-2-oxobutanoic acid + Acetyl-CoA <=> alpha-Isopropylmalate. alpha-Isopropylmalate + CoA <=> Acetyl-CoA + 3-Methyl-2-oxobutanoic acid + H2O (R01213, EC 2.3.3.13). Catalysed by 2-isopropylmalate synthase: NGM15_00055.
(2) alpha-Isopropylmalate <=> (2R,3S)-3-Isopropylmalate. alpha-Isopropylmalate <=> 2-Isopropylmaleate + H2O (R03968, EC 4.2.1.33). Catalysed by 3-isopropylmalate/(R)-2-methylmalate dehydratase large subunit: leuC (NGM15_00085); 3-isopropylmalate/(R)-2-methylmalate dehydratase small subunit: leuD (NGM15_00090). Then: (2R,3S)-3-Isopropylmalate <=> 2-Isopropylmaleate + H2O (R04001, EC 4.2.1.33). Catalysed by 3-isopropylmalate/(R)-2-methylmalate dehydratase large subunit: leuC; 3-isopropylmalate/(R)-2-methylmalate dehydratase small subunit: leuD.
(3) (2R,3S)-3-Isopropylmalate => 4-Methyl-2-oxopentanoate. (2R,3S)-3-Isopropylmalate + NAD+ <=> (2S)-2-Isopropyl-3-oxosuccinate + NADH + H+ (R04426, EC 1.1.1.85). Catalysed by 3-isopropylmalate dehydrogenase: NGM15_00120. Then: 4-Methyl-2-oxopentanoate + CO2 <=> (2S)-2-Isopropyl-3-oxosuccinate (R01652). Non-enzymatic.

## Heme biosynthesis, archaea, siroheme => heme (module M00847, complete in this genome)
(1) Siroheme <=> 12,18-Didecarboxysiroheme. Siroheme <=> 12,18-Didecarboxysiroheme + 2 CO2 (R12000, EC 4.1.1.111). Catalysed by siroheme decarboxylase: NGM15_09145, NGM15_11105.
(2) 12,18-Didecarboxysiroheme <=> Fe-coproporphyrin III (R12001). Catalysed by Fe-coproporphyrin III synthase: NGM15_03130.
(3) Fe-coproporphyrin III <=> Heme. Fe-coproporphyrin III + 2 S-Adenosyl-L-methionine <=> Heme + 2 CO2 + 2 5'-Deoxyadenosine + 2 L-Methionine (R12002, EC 1.3.98.6). Catalysed by AdoMet-dependent heme synthase: NGM15_03120. Alternatively: Fe-coproporphyrin III + 2 Hydrogen peroxide <=> Heme + 2 CO2 + 4 H2O (R11522, EC 1.3.98.5). Catalysed by hydrogen peroxide-dependent heme synthase: NGM15_10520.

## C10-C20 isoprenoid biosynthesis, bacteria (module M00364, complete in this genome)
(1) Dimethylallyl diphosphate + Isopentenyl diphosphate <=> Geranyl diphosphate. Dimethylallyl diphosphate + Isopentenyl diphosphate <=> Diphosphate + Geranyl diphosphate (R01658, EC 2.5.1.1). Catalysed by geranylgeranyl diphosphate synthase, type I: NGM15_04585, NGM15_13180.
(2) Geranyl diphosphate + Isopentenyl diphosphate <=> trans,trans-Farnesyl diphosphate. Geranyl diphosphate + Isopentenyl diphosphate <=> Diphosphate + trans,trans-Farnesyl diphosphate (R02003, EC 2.5.1.10). Catalysed by geranylgeranyl diphosphate synthase, type I: NGM15_04585, NGM15_13180.
(3) trans,trans-Farnesyl diphosphate + Isopentenyl diphosphate <=> Geranylgeranyl diphosphate. trans,trans-Farnesyl diphosphate + Isopentenyl diphosphate <=> Diphosphate + Geranylgeranyl diphosphate (R02061, EC 2.5.1.29). Catalysed by geranylgeranyl diphosphate synthase, type I: NGM15_04585, NGM15_13180.

## Histidine biosynthesis, PRPP => histidine (module M00026, partly present)
(1) 5-Phospho-alpha-D-ribose 1-diphosphate <=> 1-(5-Phospho-D-ribosyl)-ATP. 1-(5-Phospho-D-ribosyl)-ATP + Diphosphate <=> ATP + 5-Phospho-alpha-D-ribose 1-diphosphate (R01071, EC 2.4.2.17). Catalysed by ATP phosphoribosyltransferase: hisG (NGM15_14470).
(2) 1-(5-Phospho-D-ribosyl)-ATP <=> Phosphoribosyl-AMP. 1-(5-Phospho-D-ribosyl)-ATP + H2O <=> Phosphoribosyl-AMP + Diphosphate (R04035, EC 3.6.1.31). Catalysed by phosphoribosyl-ATP pyrophosphohydrolase: hisE (NGM15_10685).
(3) Phosphoribosyl-AMP <=> 5-(5-Phospho-D-ribosylaminoformimino)-1-(5-phosphoribosyl)-imidazole-4-carboxamide. Phosphoribosyl-AMP + H2O <=> 5-(5-Phospho-D-ribosylaminoformimino)-1-(5-phosphoribosyl)-imidazole-4-carboxamide (R04037, EC 3.5.4.19). Catalysed by phosphoribosyl-AMP cyclohydrolase: hisI (NGM15_10175).
(4) 5-(5-Phospho-D-ribosylaminoformimino)-1-(5-phosphoribosyl)-imidazole-4-carboxamide <=> N-(5'-Phospho-D-1'-ribulosylformimino)-5-amino-1-(5''-phospho-D-ribosyl)-4-imidazolecarboxamide (R04640, EC 5.3.1.16). Catalysed by phosphoribosylformimino-5-aminoimidazole carboxamide ribotide isomerase: hisA (NGM15_10975).
(5) N-(5'-Phospho-D-1'-ribulosylformimino)-5-amino-1-(5''-phospho-D-ribosyl)-4-imidazolecarboxamide <=> D-erythro-1-(Imidazol-4-yl)glycerol 3-phosphate. N-(5'-Phospho-D-1'-ribulosylformimino)-5-amino-1-(5''-phospho-D-ribosyl)-4-imidazolecarboxamide + L-Glutamine <=> D-erythro-1-(Imidazol-4-yl)glycerol 3-phosphate + 1-(5'-Phosphoribosyl)-5-amino-4-imidazolecarboxamide + L-Glutamate (R04558, EC 4.3.2.10). Catalysed by imidazole glycerol-phosphate synthase subunit HisF: hisF (NGM15_06180); imidazole glycerol-phosphate synthase subunit HisH: hisH (NGM15_09065).
(6) D-erythro-1-(Imidazol-4-yl)glycerol 3-phosphate <=> 3-(Imidazol-4-yl)-2-oxopropyl phosphate. D-erythro-1-(Imidazol-4-yl)glycerol 3-phosphate <=> 3-(Imidazol-4-yl)-2-oxopropyl phosphate + H2O (R03457, EC 4.2.1.19). Catalysed by imidazoleglycerol-phosphate dehydratase: hisB (NGM15_10985).
(7) 3-(Imidazol-4-yl)-2-oxopropyl phosphate <=> L-Histidinol phosphate. L-Histidinol phosphate + 2-Oxoglutarate <=> 3-(Imidazol-4-yl)-2-oxopropyl phosphate + L-Glutamate (R03243, EC 2.6.1.9). Catalysed by histidinol-phosphate aminotransferase: hisC (NGM15_05565).
(8) L-Histidinol phosphate <=> L-Histidinol. Reaction R03013. No gene is listed for this step.
(9) L-Histidinol <=> L-Histidinal. L-Histidinol + NAD+ <=> L-Histidinal + NADH + H+ (R03012, EC 1.1.1.23). Catalysed by histidinol dehydrogenase: hisD (NGM15_05805).
(10) L-Histidinal <=> L-Histidine. L-Histidinal + H2O + NAD+ <=> L-Histidine + NADH + H+ (R01163, EC 1.1.1.23). Catalysed by histidinol dehydrogenase: hisD.

## Lysine biosynthesis, DAP aminotransferase pathway, aspartate => lysine (module M00527, partly present)
(1) L-Aspartate <=> 4-Phospho-L-aspartate. Reaction R00480 (NGM15_10700), as in step 1 of module M00018.
(2) 4-Phospho-L-aspartate <=> L-Aspartate 4-semialdehyde. Reaction R02291 (asd), as in step 2 of module M00018.
(3) L-Aspartate 4-semialdehyde <=> (2S,4S)-4-Hydroxy-2,3,4,5-tetrahydrodipicolinate. L-Aspartate 4-semialdehyde + Pyruvate <=> (2S,4S)-4-Hydroxy-2,3,4,5-tetrahydrodipicolinate + H2O (R10147, EC 4.3.3.7). Catalysed by 4-hydroxy-tetrahydrodipicolinate synthase: NGM15_03620, dapA (NGM15_14895), NGM15_16740.
(4) (2S,4S)-4-Hydroxy-2,3,4,5-tetrahydrodipicolinate <=> 2,3,4,5-Tetrahydrodipicolinate. 2,3,4,5-Tetrahydrodipicolinate + NAD+ + H2O <=> (2S,4S)-4-Hydroxy-2,3,4,5-tetrahydrodipicolinate + NADH + H+ (R04198, EC 1.17.1.8). Catalysed by 4-hydroxy-tetrahydrodipicolinate reductase: dapB (NGM15_14890). Alternatively: 2,3,4,5-Tetrahydrodipicolinate + NADP+ + H2O <=> (2S,4S)-4-Hydroxy-2,3,4,5-tetrahydrodipicolinate + NADPH + H+ (R04199, EC 1.17.1.8). Catalysed by 4-hydroxy-tetrahydrodipicolinate reductase: dapB.
(5) 2,3,4,5-Tetrahydrodipicolinate <=> LL-2,6-Diaminoheptanedioate. Reaction R07613. No gene is listed for this step.
(6) LL-2,6-Diaminoheptanedioate <=> meso-2,6-Diaminoheptanedioate (R02735, EC 5.1.1.7). Catalysed by diaminopimelate epimerase: dapF (NGM15_14875).
(7) meso-2,6-Diaminoheptanedioate <=> L-Lysine. meso-2,6-Diaminoheptanedioate <=> L-Lysine + CO2 (R00451, EC 4.1.1.20). Catalysed by diaminopimelate decarboxylase: lysA (NGM15_14880).

## Heme biosynthesis, plants and bacteria, glutamate => heme (module M00121, partly present)
(1) L-Glutamate <=> L-Glutamyl-tRNA(Glu). tRNA(Glu) + L-Glutamate + ATP <=> L-Glutamyl-tRNA(Glu) + Diphosphate + AMP (R05578, EC 6.1.1.17). Catalysed by glutamyl-tRNA synthetase: NGM15_04595.
(2) L-Glutamyl-tRNA(Glu) <=> (S)-4-Amino-5-oxopentanoate. L-Glutamyl-tRNA(Glu) + NADPH + H+ <=> (S)-4-Amino-5-oxopentanoate + tRNA(Glu) + NADP+ (R04109, EC 1.2.1.70). Catalysed by glutamyl-tRNA reductase: hemA (NGM15_11115).
(3) (S)-4-Amino-5-oxopentanoate <=> 5-Aminolevulinate. 5-Aminolevulinate <=> (S)-4-Amino-5-oxopentanoate (R02272, EC 5.4.3.8). Catalysed by glutamate-1-semialdehyde 2,1-aminomutase: NGM15_12715, NGM15_17540.
(4) 5-Aminolevulinate <=> Porphobilinogen. 2 5-Aminolevulinate <=> Porphobilinogen + 2 H2O (R00036, EC 4.2.1.24). Catalysed by porphobilinogen synthase: hemB (NGM15_09515).
(5) Porphobilinogen <=> Hydroxymethylbilane. 4 Porphobilinogen + H2O <=> Hydroxymethylbilane + 4 Ammonia (R00084, EC 2.5.1.61). Catalysed by hydroxymethylbilane synthase: hemC (NGM15_09955).
(6) Hydroxymethylbilane <=> Uroporphyrinogen III. Hydroxymethylbilane <=> Uroporphyrinogen III + H2O (R03165, EC 4.2.1.75). Catalysed by uroporphyrinogen-III synthase: NGM15_09945.
(7) Uroporphyrinogen III <=> Coproporphyrinogen III. Reaction R03197. No gene is listed for this step.
(8) Coproporphyrinogen III <=> Protoporphyrinogen IX. Reaction R03220 or R06895. No gene is listed for this step.
(9) Protoporphyrinogen IX <=> Protoporphyrin. Protoporphyrinogen IX + 3 Quinone <=> Protoporphyrin + 3 Hydroquinone (R09489, EC 1.3.5.3). Catalysed by menaquinone-dependent protoporphyrinogen oxidase: NGM15_12360.
(10) Protoporphyrin <=> Heme. Reaction R00310. No gene is listed for this step.

## Siroheme biosynthesis, glutamyl-tRNA => siroheme (module M00846, partly present)
(1) L-Glutamyl-tRNA(Glu) <=> (S)-4-Amino-5-oxopentanoate. Reaction R04109 (hemA), as in step 2 of module M00121.
(2) (S)-4-Amino-5-oxopentanoate <=> 5-Aminolevulinate. Reaction R02272 (NGM15_12715, NGM15_17540), as in step 3 of module M00121.
(3) 5-Aminolevulinate <=> Porphobilinogen. Reaction R00036 (hemB), as in step 4 of module M00121.
(4) Porphobilinogen <=> Hydroxymethylbilane. Reaction R00084 (hemC), as in step 5 of module M00121.
(5) Hydroxymethylbilane <=> Uroporphyrinogen III. Reaction R03165 (NGM15_09945), as in step 6 of module M00121.
(6) Uroporphyrinogen III <=> Precorrin 2. 2 S-Adenosyl-L-methionine + Uroporphyrinogen III <=> 2 S-Adenosyl-L-homocysteine + Precorrin 2 (R03194, EC 2.1.1.107). Catalysed by uroporphyrin-III C-methyltransferase: cobA (NGM15_09950).
(7) Precorrin 2 <=> Sirohydrochlorin. Precorrin 2 + NAD+ <=> Sirohydrochlorin + NADH + H+ (R03947, EC 1.3.1.76). Catalysed by precorrin-2 dehydrogenase: NGM15_11110.
(8) Sirohydrochlorin <=> Siroheme. Reaction R02864. No gene is listed for this step.

## Menaquinone biosynthesis, chorismate (+ polyprenyl-PP) => menaquinol (module M00116, partly present)
(1) Chorismate <=> Isochorismate (R01717, EC 5.4.4.2). Catalysed by menaquinone-specific isochorismate synthase: NGM15_06135.
(2) Isochorismate <=> 2-Succinyl-5-enolpyruvyl-6-hydroxy-3-cyclohexene-1-carboxylate. Isochorismate + 2-Oxoglutarate <=> 2-Succinyl-5-enolpyruvyl-6-hydroxy-3-cyclohexene-1-carboxylate + CO2 (R08165, EC 2.2.1.9). Catalysed by 2-succinyl-5-enolpyruvyl-6-hydroxy-3-cyclohexene-1-carboxylate synthase: menD (NGM15_06130).
(3) 2-Succinyl-5-enolpyruvyl-6-hydroxy-3-cyclohexene-1-carboxylate <=> (1R,6R)-6-Hydroxy-2-succinylcyclohexa-2,4-diene-1-carboxylate. Reaction R08166. No gene is listed for this step.
(4) (1R,6R)-6-Hydroxy-2-succinylcyclohexa-2,4-diene-1-carboxylate <=> 2-Succinylbenzoate. 2-Succinylbenzoate + H2O <=> (1R,6R)-6-Hydroxy-2-succinylcyclohexa-2,4-diene-1-carboxylate (R04031, EC 4.2.1.113). Catalysed by o-succinylbenzoate synthase: NGM15_06110.
(5) 2-Succinylbenzoate <=> 2-Succinylbenzoyl-CoA. ATP + 2-Succinylbenzoate + CoA <=> AMP + Diphosphate + 2-Succinylbenzoyl-CoA (R04030, EC 6.2.1.26). Catalysed by o-succinylbenzoate---CoA ligase: NGM15_06105.
(6) 2-Succinylbenzoyl-CoA <=> 1,4-Dihydroxy-2-naphthoyl-CoA. 2-Succinylbenzoyl-CoA <=> 1,4-Dihydroxy-2-naphthoyl-CoA + H2O (R07263, EC 4.1.3.36). Catalysed by naphthoate synthase: NGM15_06125.
(7) 1,4-Dihydroxy-2-naphthoyl-CoA <=> 1,4-Dihydroxy-2-naphthoate. Reaction R07262. No gene is listed for this step.
(8) 1,4-Dihydroxy-2-naphthoate + all-trans-Polyprenyl diphosphate <=> Demethylmenaquinol. all-trans-Polyprenyl diphosphate + 1,4-Dihydroxy-2-naphthoate <=> Demethylmenaquinol + Diphosphate + CO2 (R10757, EC 2.5.1.74). Catalysed by 1,4-dihydroxy-2-naphthoate polyprenyltransferase: NGM15_06115.
(9) Demethylmenaquinol <=> Menaquinol. Reaction R09736. No gene is listed for this step.

## Shikimate pathway, phosphoenolpyruvate + erythrose-4P => chorismate (module M00022, partly present)
(1) Phosphoenolpyruvate + D-Erythrose 4-phosphate <=> 2-Dehydro-3-deoxy-D-arabino-heptonate 7-phosphate. Reaction R01826. No gene is listed for this step.
(2) 2-Dehydro-3-deoxy-D-arabino-heptonate 7-phosphate <=> 3-Dehydroquinate. Reaction R03083. No gene is listed for this step.
(3) 3-Dehydroquinate <=> 3-Dehydroshikimate. 3-Dehydroquinate <=> 3-Dehydroshikimate + H2O (R03084, EC 4.2.1.10). Catalysed by 3-dehydroquinate dehydratase I: NGM15_08635.
(4) 3-Dehydroshikimate <=> Shikimate. Shikimate + NADP+ <=> 3-Dehydroshikimate + NADPH + H+ (R02413, EC 1.1.1.25). Catalysed by shikimate dehydrogenase: NGM15_06825.
(5) Shikimate <=> Shikimate 3-phosphate. ATP + Shikimate <=> ADP + Shikimate 3-phosphate (R02412, EC 2.7.1.71). Catalysed by shikimate kinase: NGM15_04430.
(6) Shikimate 3-phosphate <=> 5-O-(1-Carboxyvinyl)-3-phosphoshikimate. Phosphoenolpyruvate + Shikimate 3-phosphate <=> Orthophosphate + 5-O-(1-Carboxyvinyl)-3-phosphoshikimate (R03460, EC 2.5.1.19). Catalysed by 3-phosphoshikimate 1-carboxyvinyltransferase: aroA (NGM15_09305).
(7) 5-O-(1-Carboxyvinyl)-3-phosphoshikimate <=> Chorismate. 5-O-(1-Carboxyvinyl)-3-phosphoshikimate <=> Chorismate + Orthophosphate (R01714, EC 4.2.3.5). Catalysed by chorismate synthase: aroC (NGM15_09505).

## Ornithine-ammonia cycle (module M00978, partly present)
(1) Ammonia <=> L-Glutamine. ATP + L-Glutamate + Ammonia <=> ADP + Orthophosphate + L-Glutamine (R00253, EC 6.3.1.2). Catalysed by glutamine synthetase: glnA (NGM15_14015).
(2) L-Glutamine <=> Carbamoyl phosphate. 2 ATP + L-Glutamine + HCO3- + H2O <=> 2 ADP + Orthophosphate + L-Glutamate + Carbamoyl phosphate (R00575, EC 6.3.5.5). Catalysed by carbamoyl-phosphate synthase large subunit: carB (NGM15_01945); carbamoyl-phosphate synthase small subunit: carA (NGM15_14580).
(3) Carbamoyl phosphate <=> L-Citrulline. Carbamoyl phosphate + L-Ornithine <=> Orthophosphate + L-Citrulline (R01398, EC 2.1.3.3). Catalysed by ornithine carbamoyltransferase: argF (NGM15_14835).
(4) L-Citrulline <=> N-(L-Arginino)succinate. ATP + L-Citrulline + L-Aspartate <=> AMP + Diphosphate + N-(L-Arginino)succinate (R01954, EC 6.3.4.5). Catalysed by argininosuccinate synthase: NGM15_14795.
(5) N-(L-Arginino)succinate <=> L-Arginine. N-(L-Arginino)succinate <=> Fumarate + L-Arginine (R01086, EC 4.3.2.1). Catalysed by argininosuccinate lyase: argH (NGM15_14800).
(6) L-Arginine <=> CO2 + Ammonia. Reaction R13308. No gene is listed for this step.

## Glyoxylate cycle (module M00012, partly present)
(1) Acetyl-CoA + Oxaloacetate <=> Citrate. Citrate + CoA <=> Acetyl-CoA + H2O + Oxaloacetate (R00351, EC 2.3.3.1). Catalysed by citrate synthase: NGM15_10065.
(2) Citrate <=> cis-Aconitate. Citrate <=> cis-Aconitate + H2O (R01325, EC 4.2.1.3). Catalysed by aconitate hydratase: acnA (NGM15_05355), NGM15_12370.
(3) cis-Aconitate <=> Isocitrate. Isocitrate <=> cis-Aconitate + H2O (R01900, EC 4.2.1.3). Catalysed by aconitate hydratase: acnA, NGM15_12370.
(4) Isocitrate <=> Glyoxylate. Reaction R00479. No gene is listed for this step.
(5) Acetyl-CoA + Glyoxylate => (S)-Malate. Reaction R00472 or R00473 then R10612. No gene is listed for this step.
(6) (S)-Malate <=> Oxaloacetate. (S)-Malate + NAD+ <=> Oxaloacetate + NADH + H+ (R00342, EC 1.1.1.37). Catalysed by malate dehydrogenase: mdh (NGM15_14710).

## Pantothenate biosynthesis, valine/L-aspartate => pantothenate (module M00119, partly present)
(1) L-Valine <=> 3-Methyl-2-oxobutanoic acid. Reaction R01214 (NGM15_01765, NGM15_06805), as in step 5 of module M00019.
(2) 3-Methyl-2-oxobutanoic acid <=> 2-Dehydropantoate. 5,10-Methylenetetrahydrofolate + 3-Methyl-2-oxobutanoic acid + H2O <=> Tetrahydrofolate + 2-Dehydropantoate (R01226, EC 2.1.2.11). Catalysed by 3-methyl-2-oxobutanoate hydroxymethyltransferase: panB (NGM15_04400).
(3) 2-Dehydropantoate <=> (R)-Pantoate. (R)-Pantoate + NADP+ <=> 2-Dehydropantoate + NADPH + H+ (R02472, EC 1.1.1.169). Catalysed by 2-dehydropantoate 2-reductase: NGM15_12270.
(4) New starting compound: L-Aspartate <=> beta-Alanine. L-Aspartate <=> beta-Alanine + CO2 (R00489, EC 4.1.1.11). Catalysed by tyrosine decarboxylase / aspartate 1-decarboxylase: mfnA (NGM15_16840).
(5) (R)-Pantoate + beta-Alanine <=> Pantothenate. Reaction R02473. No gene is listed for this step.

## Phenylalanine biosynthesis, chorismate => phenylpyruvate => phenylalanine (module M00024, partly present)
(1) Chorismate <=> Prephenate (R01715, EC 5.4.99.5). Catalysed by chorismate mutase: NGM15_04435.
(2) Prephenate <=> Phenylpyruvate. Prephenate <=> Phenylpyruvate + H2O + CO2 (R01373, EC 4.2.1.51). Catalysed by prephenate dehydratase: pheA (NGM15_12645).
(3) Phenylpyruvate <=> L-Phenylalanine. L-Phenylalanine + 2-Oxoglutarate <=> Phenylpyruvate + L-Glutamate (R00694, EC 2.6.1.1, 2.6.1.9). Catalysed by aspartate aminotransferase: NGM15_02980, NGM15_07910, NGM15_08810; histidinol-phosphate aminotransferase: hisC.

## Further reactions
* trans,trans-Farnesyl diphosphate <=> Presqualene diphosphate. 2 trans,trans-Farnesyl diphosphate <=> Diphosphate + Presqualene diphosphate (R00702, EC 2.5.1.21). Catalysed by farnesyl-diphosphate farnesyltransferase: NGM15_09700.
* Presqualene diphosphate <=> Squalene. Presqualene diphosphate + NADPH + H+ <=> Diphosphate + Squalene + NADP+ (R02872, EC 2.5.1.21). Catalysed by farnesyl-diphosphate farnesyltransferase: NGM15_09700.
* 3-Oxo-OPC8-CoA <=> OPC6-CoA. OPC6-CoA + Acetyl-CoA <=> CoA + 3-Oxo-OPC8-CoA (R07891, EC 2.3.1.16). Catalysed by acetyl-CoA acyltransferase: NGM15_01525.
* 3-Oxo-OPC6-CoA <=> OPC4-CoA. OPC4-CoA + Acetyl-CoA <=> CoA + 3-Oxo-OPC6-CoA (R07895, EC 2.3.1.16). Catalysed by acetyl-CoA acyltransferase: NGM15_01525.
* 3-Oxo-OPC4-CoA <=> (+)-7-Isojasmonic acid CoA. (+)-7-Isojasmonic acid CoA + Acetyl-CoA <=> CoA + 3-Oxo-OPC4-CoA (R07899, EC 2.3.1.16). Catalysed by acetyl-CoA acyltransferase: NGM15_01525.
* Geranylgeranyl diphosphate <=> Prephytoene diphosphate. 2 Geranylgeranyl diphosphate <=> Diphosphate + Prephytoene diphosphate (R02065, EC 2.5.1.32). Catalysed by 15-cis-phytoene synthase: NGM15_15890.
* Prephytoene diphosphate <=> 15-cis-Phytoene. Prephytoene diphosphate <=> Diphosphate + 15-cis-Phytoene (R04218, EC 2.5.1.32). Catalysed by 15-cis-phytoene synthase: NGM15_15890.
* 2-Phosphoglycolate <=> Glycolate. 2-Phosphoglycolate + H2O <=> Glycolate + Orthophosphate (R01334, EC 3.1.3.18). Catalysed by phosphoglycolate phosphatase: NGM15_04385, NGM15_06970; phosphoglycolate phosphatase: NGM15_02120.
* Glyoxylate + L-Glutamate <=> 2-Oxoglutarate + Glycine. Glycine + 2-Oxoglutarate <=> Glyoxylate + L-Glutamate (R00372, EC 2.6.1.44). Catalysed by alanine-glyoxylate transaminase / serine-glyoxylate transaminase / serine-pyruvate transaminase: NGM15_05775.
* Glycine <=> L-Serine. 5,10-Methylenetetrahydrofolate + Glycine + H2O <=> Tetrahydrofolate + L-Serine (R00945, EC 2.1.2.1). Catalysed by glycine hydroxymethyltransferase: NGM15_04755.
* L-Serine + Glyoxylate <=> Hydroxypyruvate + Glycine (R00588, EC 2.6.1.45). Catalysed by alanine-glyoxylate transaminase / serine-glyoxylate transaminase / serine-pyruvate transaminase: NGM15_05775.
* Glycine <=> Ammonia. Glycine + Tetrahydrofolate + NAD+ <=> 5,10-Methylenetetrahydrofolate + Ammonia + CO2 + NADH + H+ (R01221, EC 1.4.1.27). Catalysed by glycine cleavage system P protein (glycine dehydrogenase) subunit 1: gcvPA (NGM15_03105), gcvPA (NGM15_17240); glycine cleavage system P protein (glycine dehydrogenase) subunit 2: gcvPB (NGM15_03110), gcvPB (NGM15_17245); dihydrolipoyl dehydrogenase: lpdA (NGM15_12610), lpdA (NGM15_17115); glycine cleavage system T protein (aminomethyltransferase): gcvT (NGM15_03070), NGM15_11735; glycine cleavage system H protein: gcvH (NGM15_03065).
* D-Ribulose 5-phosphate <=> L-3,4-Dihydroxybutan-2-one 4-phosphate. D-Ribulose 5-phosphate <=> L-3,4-Dihydroxybutan-2-one 4-phosphate + Formate (R07281, EC 4.1.99.12). Catalysed by 3,4-dihydroxy 2-butanone 4-phosphate synthase: ribB (NGM15_02100).
* 5-Amino-6-(1-D-ribitylamino)uracil + L-3,4-Dihydroxybutan-2-one 4-phosphate <=> 6,7-Dimethyl-8-(D-ribityl)lumazine. 5-Amino-6-(1-D-ribitylamino)uracil + L-3,4-Dihydroxybutan-2-one 4-phosphate <=> 6,7-Dimethyl-8-(D-ribityl)lumazine + 2 H2O + Orthophosphate (R04457, EC 2.5.1.78). Catalysed by 6,7-dimethyl-8-ribityllumazine synthase: ribH (NGM15_07905).
* 6,7-Dimethyl-8-(D-ribityl)lumazine <=> Riboflavin. 2 6,7-Dimethyl-8-(D-ribityl)lumazine <=> Riboflavin + 5-Amino-6-(1-D-ribitylamino)uracil (R00066, EC 2.5.1.9). Catalysed by riboflavin synthase: NGM15_10885.
* FMN <=> FAD. ATP + FMN <=> Diphosphate + FAD (R00161, EC 2.7.7.2). Catalysed by FAD synthetase: NGM15_07920.
* D-Mannose 6-phosphate <=> D-Mannose 1-phosphate (R01818, EC 5.4.2.8). Catalysed by phosphomannomutase / phosphoglucomutase: glmM (NGM15_13615), glmM (NGM15_15720).
* Anthranilate <=> Anthraniloyl-CoA. ATP + Anthranilate + CoA <=> AMP + Diphosphate + Anthraniloyl-CoA (R00982, EC 6.2.1.32). Catalysed by 2-aminobenzoate-CoA ligase: NGM15_17160.
